GCF_001423925 (apachecolab/GEM-Generation-Pipeline): Alanine and Aspartate Metabolism
Organism: an organism or community that the file does not name
6 reactions and 9 genes.
The model file names no subsystems; reactions are grouped by the subsystem or pathway that their identifiers have in BiGG, VMH, KEGG or MetaCyc, so a group may be only a fragment of its pathway.

1. Alanine racemase (ALAR), EC 5.1.1.1
   L-Alanine ⇌ D-Alanine  (cytosol)
   Genes: WP_023469625.1 or WP_055966600.1 or WP_055968660.1

2. L-alanine transaminase (ALATA_L), EC 2.6.1.2
   2-Oxoglutarate + L-Alanine ⇌ L-Glutamate + Pyruvate  (cytosol)
   Genes: WP_055968823.1

3. Aspartate transaminase (ASPTA), EC 2.6.1.1
   2-Oxoglutarate + L-Aspartate ⇌ L-Glutamate + Oxaloacetate  (cytosol)
   Genes: WP_055968601.1

4. L-asparaginase (ASNN), EC 3.5.1.1, 3.5.1.38, 3.5.5.4
   L-Asparagine + H2O → L-Aspartate + Ammonium  (cytosol)
   Genes: WP_023468652.1

5. Asparagine synthetase (ASNS2), EC 6.3.1.1, 6.3.5.4
   L-Aspartate + ATP + Ammonium → AMP + L-Asparagine + H+ + Diphosphate  (cytosol)
   Genes: WP_035398809.1

6. L-aspartate oxidase (ASPO1), EC 1.4.3.16, 1.4.3.2
   L-Aspartate + H2O + O2 → Hydrogen peroxide + Ammonium + Oxaloacetate  (cytosol)
   Genes: WP_055968705.1 or WP_055969832.1

Genes: WP_023469625.1, WP_055966600.1, WP_055968660.1, WP_055968823.1, WP_023468652.1, WP_035398809.1, WP_055968705.1, WP_055969832.1, WP_055968601.1